Metabolic pathways - Burkholderia cenocepacia J2315 (part 3 of 11)
KEGG pathway bcj01100
Organism: Burkholderia cenocepacia J2315 (Prokaryotes > Bacteria > Betaproteobacteria > Burkholderia)
Genes are placed on KEGG's reference pathway by orthology. The organism may not use every step.

## Deoxyribonucleotide biosynthesis, ADP/GDP/CDP/UDP => dATP/dGTP/dCTP/dUTP (module M00053, complete in this genome)
Step 6: dCDP <=> dCTP. ATP + dCDP <=> ADP + dCTP (R02326, EC 2.7.4.6). Catalysed by nucleoside-diphosphate kinase: ndk.
Step 7: New starting compound: UDP <=> dUDP. dUDP + Thioredoxin disulfide + H2O <=> Thioredoxin + UDP (R02018, EC 1.17.4.1). Catalysed by ribonucleoside-diphosphate reductase alpha chain: BCAL3429, BCAM0310; ribonucleoside-diphosphate reductase beta chain: nrdB.
Step 8: dUDP <=> dUTP. ATP + dUDP <=> ADP + dUTP (R02331, EC 2.7.4.6). Catalysed by nucleoside-diphosphate kinase: ndk.

## NAD biosynthesis, aspartate => quinolinate => NAD (module M00115, complete in this genome)
Step 1: L-Aspartate <=> Iminoaspartate. L-Aspartate + Oxygen <=> Iminoaspartate + Hydrogen peroxide (R00481, EC 1.4.3.16). Catalysed by L-aspartate oxidase: nadB (BCAL2716). Alternatively: L-Aspartate + NAD+ <=> Iminoaspartate + NADH + H+ (R07410, EC 1.4.1.21). Catalysed by aspartate dehydrogenase: BCAM1845. Alternatively: L-Aspartate + NADP+ <=> Iminoaspartate + NADPH + H+ (R07407, EC 1.4.1.21). Catalysed by aspartate dehydrogenase: BCAM1845.
Step 2: Iminoaspartate <=> Quinolinate. Quinolinate + 2 H2O + Orthophosphate <=> Iminoaspartate + Glycerone phosphate (R04292, EC 2.5.1.72). Catalysed by quinolinate synthase: nadA (BCAL2718).
Step 3: Quinolinate <=> Nicotinate D-ribonucleotide. Nicotinate D-ribonucleotide + Diphosphate + CO2 <=> Quinolinate + 5-Phospho-alpha-D-ribose 1-diphosphate (R03348, EC 2.4.2.19). Catalysed by nicotinate-nucleotide pyrophosphorylase (carboxylating): nadC (BCAL2717).
Step 4: Nicotinate D-ribonucleotide <=> Deamino-NAD+. ATP + Nicotinate D-ribonucleotide <=> Diphosphate + Deamino-NAD+ (R03005, EC 2.7.7.1, 2.7.7.18). Catalysed by nicotinate-nucleotide adenylyltransferase: BCAL2391; bifunctional NMN adenylyltransferase/nudix hydrolase: BCAM2080.
Step 5: Deamino-NAD+ <=> NAD+. ATP + Deamino-NAD+ + Ammonia <=> AMP + Diphosphate + NAD+ (R00189, EC 6.3.1.5). Catalysed by NAD+ synthase: nadE (BCAM2476). Alternatively: ATP + Deamino-NAD+ + L-Glutamine + H2O <=> AMP + Diphosphate + NAD+ + L-Glutamate (R00257, EC 6.3.5.1). Catalysed by NAD+ synthase (glutamine-hydrolysing): BCAL2617.

## PreQ1 biosynthesis, GTP => 7-Aminomethyl-7-deazaguanine (module M00988, complete in this genome)
Step 1: GTP <=> Formamidopyrimidine nucleoside triphosphate. Reaction R00428 (folE, BCAM0912, BCAM2524), as in step 1 of module M00126.
Step 2: Formamidopyrimidine nucleoside triphosphate <=> 2,5-Diaminopyrimidine nucleoside triphosphate. Reaction R05046 (folE, BCAM0912, BCAM2524), as in step 2 of module M00126.
Step 3: 2,5-Diaminopyrimidine nucleoside triphosphate <=> 2,5-Diamino-6-(5'-triphosphoryl-3',4'-trihydroxy-2'-oxopentyl)-amino-4-oxopyrimidine. Reaction R05048 (folE, BCAM0912, BCAM2524), as in step 3 of module M00126.
Step 4: 2,5-Diamino-6-(5'-triphosphoryl-3',4'-trihydroxy-2'-oxopentyl)-amino-4-oxopyrimidine <=> 7,8-Dihydroneopterin 3'-triphosphate. Reaction R04639 (folE, BCAM0912, BCAM2524), as in step 4 of module M00126.
Step 5: 7,8-Dihydroneopterin 3'-triphosphate <=> 6-Carboxy-5,6,7,8-tetrahydropterin. 7,8-Dihydroneopterin 3'-triphosphate + H2O <=> 6-Carboxy-5,6,7,8-tetrahydropterin + Acetaldehyde + Triphosphate (R09959, EC 4.1.2.50). Catalysed by 6-pyruvoyltetrahydropterin/6-carboxytetrahydropterin synthase: BCAL0475, BCAM2523.
Step 6: 6-Carboxy-5,6,7,8-tetrahydropterin <=> 7-Carboxy-7-carbaguanine. 6-Carboxy-5,6,7,8-tetrahydropterin <=> 7-Carboxy-7-carbaguanine + Ammonia (R10002, EC 4.3.99.3). Catalysed by 7-carboxy-7-deazaguanine synthase: BCAL0474.
Step 7: 7-Carboxy-7-carbaguanine <=> 7-Cyano-7-carbaguanine. 2 ATP + Ammonia + 7-Carboxy-7-carbaguanine <=> 2 AMP + 2 Diphosphate + 7-Cyano-7-carbaguanine (R09978, EC 6.3.4.20). Catalysed by 7-cyano-7-deazaguanine synthase: BCAL0473.
Step 8: 7-Cyano-7-carbaguanine <=> 7-Aminomethyl-7-carbaguanine. 7-Aminomethyl-7-carbaguanine + 2 NADP+ <=> 7-Cyano-7-carbaguanine + 2 NADPH + 2 H+ (R07605, EC 1.7.1.13). Catalysed by 7-cyano-7-deazaguanine reductase: BCAL0868.

## Shikimate pathway, phosphoenolpyruvate + erythrose-4P => chorismate (module M00022, complete in this genome)
Step 1: Phosphoenolpyruvate + D-Erythrose 4-phosphate <=> 2-Dehydro-3-deoxy-D-arabino-heptonate 7-phosphate. Phosphoenolpyruvate + D-Erythrose 4-phosphate + H2O <=> 2-Dehydro-3-deoxy-D-arabino-heptonate 7-phosphate + Orthophosphate (R01826, EC 2.5.1.54). Catalysed by 3-deoxy-7-phosphoheptulonate synthase: aroG (BCAL3282), aroG (BCAM2763).
Step 2: 2-Dehydro-3-deoxy-D-arabino-heptonate 7-phosphate <=> 3-Dehydroquinate. 2-Dehydro-3-deoxy-D-arabino-heptonate 7-phosphate <=> 3-Dehydroquinate + Orthophosphate (R03083, EC 4.2.3.4). Catalysed by 3-dehydroquinate synthase: aroB (BCAL0280).
Step 3: 3-Dehydroquinate <=> 3-Dehydroshikimate. 3-Dehydroquinate <=> 3-Dehydroshikimate + H2O (R03084, EC 4.2.1.10). Catalysed by 3-dehydroquinate dehydratase II: aroQ1 (BCAL3419), aroQ (BCAM2502).
Step 4: 3-Dehydroshikimate <=> Shikimate. Shikimate + NADP+ <=> 3-Dehydroshikimate + NADPH + H+ (R02413, EC 1.1.1.25). Catalysed by shikimate dehydrogenase: aroE (BCAL3413), BCAS0366.
Step 5: Shikimate <=> Shikimate 3-phosphate. ATP + Shikimate <=> ADP + Shikimate 3-phosphate (R02412, EC 2.7.1.71). Catalysed by shikimate kinase: aroK (BCAL0279).
Step 6: Shikimate 3-phosphate <=> 5-O-(1-Carboxyvinyl)-3-phosphoshikimate. Phosphoenolpyruvate + Shikimate 3-phosphate <=> Orthophosphate + 5-O-(1-Carboxyvinyl)-3-phosphoshikimate (R03460, EC 2.5.1.19). Catalysed by 3-phosphoshikimate 1-carboxyvinyltransferase: aroA (BCAL2952).
Step 7: 5-O-(1-Carboxyvinyl)-3-phosphoshikimate <=> Chorismate. 5-O-(1-Carboxyvinyl)-3-phosphoshikimate <=> Chorismate + Orthophosphate (R01714, EC 4.2.3.5). Catalysed by chorismate synthase: aroC (BCAL1467).

## Betaine degradation, bacteria, betaine => pyruvate (module M00975, complete in this genome)
Step 1: Betaine <=> N,N-Dimethylglycine. Betaine + NADH + H+ + Oxygen <=> N,N-Dimethylglycine + NAD+ + Formaldehyde + H2O (R13016, EC 1.14.13.251). Catalysed by glycine betaine monooxygenase A: BCAM2319; glycine betaine monooxygenase B: BCAM2318.
Step 2: N,N-Dimethylglycine <=> Sarcosine. N,N-Dimethylglycine + 2 Oxidized ferredoxin + H2O <=> Sarcosine + Formaldehyde + 2 Reduced ferredoxin + 2 H+ (R13028, EC 1.5.7.3). Catalysed by N,N-dimethylglycine/sarcosine dehydrogenase: BCAM2323; N,N-dimethylglycine/sarcosine dehydrogenase ferredoxin subunit: BCAM2322; N,N-dimethylglycine/sarcosine catabolism electron transfer flavoprotein subunit alpha: etfA (BCAM2321); N,N-dimethylglycine/sarcosine catabolism electron transfer flavoprotein subunit beta: etfB (BCAM2320).
Step 3: Sarcosine <=> Glycine. Sarcosine + H2O + Oxygen <=> Glycine + Formaldehyde + Hydrogen peroxide (R00610, EC 1.5.3.1). Catalysed by sarcosine oxidase, subunit alpha: soxA (BCAM2389); sarcosine oxidase, subunit beta: soxB (BCAM2391); sarcosine oxidase, subunit delta: soxD (BCAM2390); sarcosine oxidase, subunit gamma: soxG (BCAM2388). Alternatively: Sarcosine + Tetrahydrofolate + Oxygen <=> Glycine + 5,10-Methylenetetrahydrofolate + Hydrogen peroxide (R12967, EC 1.5.3.24). Catalysed by sarcosine oxidase, subunit alpha: soxA; sarcosine oxidase, subunit beta: soxB; sarcosine oxidase, subunit delta: soxD; sarcosine oxidase, subunit gamma: soxG. Alternatively: Sarcosine + 2 Oxidized ferredoxin + H2O <=> Glycine + Formaldehyde + 2 Reduced ferredoxin + 2 H+ (R13029, EC 1.5.7.3). Catalysed by N,N-dimethylglycine/sarcosine dehydrogenase: BCAM2323; N,N-dimethylglycine/sarcosine dehydrogenase ferredoxin subunit: BCAM2322; N,N-dimethylglycine/sarcosine catabolism electron transfer flavoprotein subunit alpha: etfA; N,N-dimethylglycine/sarcosine catabolism electron transfer flavoprotein subunit beta: etfB.
Step 4: Glycine <=> L-Serine. 5,10-Methylenetetrahydrofolate + Glycine + H2O <=> Tetrahydrofolate + L-Serine (R00945, EC 2.1.2.1). Catalysed by glycine hydroxymethyltransferase: glyA (BCAL3197), glyA (BCAM2326).
Step 5: L-Serine <=> Pyruvate. L-Serine <=> Pyruvate + Ammonia (R00220, EC 4.3.1.17, 4.3.1.19). Catalysed by L-serine dehydratase: sdaA (BCAL0071), sdaB (BCAM2392); threonine dehydratase: ilvA (BCAL0869), BCAL2019, BCAS0025; L-serine/L-threonine ammonia-lyase: BCAL1228.

## UDP-MurNAc biosynthesis, Fru-6P => UDP-MurNAc (module M00995, complete in this genome)
Step 1: D-Fructose 6-phosphate <=> D-Glucosamine 6-phosphate. L-Glutamine + D-Fructose 6-phosphate <=> L-Glutamate + D-Glucosamine 6-phosphate (R00768, EC 2.6.1.16). Catalysed by glutamine---fructose-6-phosphate transaminase (isomerizing): glmS1 (BCAL0611), BCAL0779, glmS3 (BCAL1321), glmS2 (BCAM0478), glmS4 (BCAM1224).
Step 2: D-Glucosamine 6-phosphate <=> alpha-D-Glucosamine 1-phosphate. alpha-D-Glucosamine 1-phosphate <=> D-Glucosamine 6-phosphate (R02060, EC 5.4.2.10). Catalysed by phosphoglucosamine mutase: BCAL1269.
Step 3: alpha-D-Glucosamine 1-phosphate <=> N-Acetyl-alpha-D-glucosamine 1-phosphate. Acetyl-CoA + alpha-D-Glucosamine 1-phosphate <=> CoA + N-Acetyl-alpha-D-glucosamine 1-phosphate (R05332, EC 2.3.1.157). Catalysed by bifunctional UDP-N-acetylglucosamine pyrophosphorylase / glucosamine-1-phosphate N-acetyltransferase: glmU (BCAL0612).
Step 4: N-Acetyl-alpha-D-glucosamine 1-phosphate <=> UDP-N-acetyl-alpha-D-glucosamine. UTP + N-Acetyl-alpha-D-glucosamine 1-phosphate <=> Diphosphate + UDP-N-acetyl-alpha-D-glucosamine (R00416, EC 2.7.7.23). Catalysed by bifunctional UDP-N-acetylglucosamine pyrophosphorylase / glucosamine-1-phosphate N-acetyltransferase: glmU.
Step 5: UDP-N-acetyl-alpha-D-glucosamine <=> UDP-N-acetyl-3-(1-carboxyvinyl)-D-glucosamine. Phosphoenolpyruvate + UDP-N-acetyl-alpha-D-glucosamine <=> UDP-N-acetyl-3-(1-carboxyvinyl)-D-glucosamine + Orthophosphate (R00660, EC 2.5.1.7). Catalysed by UDP-N-acetylglucosamine 1-carboxyvinyltransferase: murA (BCAL0310), BCAM1519.
Step 6: UDP-N-acetyl-3-(1-carboxyvinyl)-D-glucosamine <=> UDP-N-acetylmuramate. UDP-N-acetylmuramate + NAD+ <=> UDP-N-acetyl-3-(1-carboxyvinyl)-D-glucosamine + NADH + H+ (R03191, EC 1.3.1.98). Catalysed by UDP-N-acetylmuramate dehydrogenase: murB (BCAL2768), pBCA086. Alternatively: UDP-N-acetylmuramate + NADP+ <=> UDP-N-acetyl-3-(1-carboxyvinyl)-D-glucosamine + NADPH + H+ (R03192, EC 1.3.1.98). Catalysed by UDP-N-acetylmuramate dehydrogenase: murB, pBCA086.

## Tryptophan biosynthesis, chorismate => tryptophan (module M00023, complete in this genome)
Step 1: Chorismate <=> Anthranilate. Chorismate + Ammonia <=> Anthranilate + Pyruvate + H2O (R00985, EC 4.1.3.27). Catalysed by anthranilate synthase component I: trpE (BCAL0399); anthranilate synthase component II: trpG (BCAL0398). Alternatively: Chorismate + L-Glutamine <=> Anthranilate + Pyruvate + L-Glutamate (R00986, EC 4.1.3.27). Catalysed by anthranilate synthase component I: trpE; anthranilate synthase component II: trpG.
Step 2: Anthranilate <=> N-(5-Phospho-D-ribosyl)anthranilate. N-(5-Phospho-D-ribosyl)anthranilate + Diphosphate <=> Anthranilate + 5-Phospho-alpha-D-ribose 1-diphosphate (R01073, EC 2.4.2.18). Catalysed by anthranilate phosphoribosyltransferase: trpD (BCAL0397).
Step 3: N-(5-Phospho-D-ribosyl)anthranilate <=> 1-(2-Carboxyphenylamino)-1-deoxy-D-ribulose 5-phosphate (R03509, EC 5.3.1.24). Catalysed by phosphoribosylanthranilate isomerase: trpF (BCAM0990).
Step 4: 1-(2-Carboxyphenylamino)-1-deoxy-D-ribulose 5-phosphate <=> Indoleglycerol phosphate. 1-(2-Carboxyphenylamino)-1-deoxy-D-ribulose 5-phosphate <=> Indoleglycerol phosphate + CO2 + H2O (R03508, EC 4.1.1.48). Catalysed by indole-3-glycerol phosphate synthase: trpC (BCAL0396), trpC (BCAM2125).
Step 5: Indoleglycerol phosphate <=> L-Tryptophan. L-Serine + Indoleglycerol phosphate <=> L-Tryptophan + D-Glyceraldehyde 3-phosphate + H2O (R02722, EC 4.2.1.20). Catalysed by tryptophan synthase alpha chain: trpA (BCAM0993); tryptophan synthase beta chain: trpB (BCAM0991).

## Ornithine biosynthesis, glutamate => ornithine (module M00028, complete in this genome)
Step 1: L-Glutamate <=> N-Acetyl-L-glutamate. Acetyl-CoA + L-Glutamate <=> CoA + N-Acetyl-L-glutamate (R00259, EC 2.3.1.1). Catalysed by glutamate N-acetyltransferase / amino-acid N-acetyltransferase: argJ (BCAL3452); amino-acid N-acetyltransferase: BCAL2231.
Step 2: N-Acetyl-L-glutamate <=> N-Acetyl-L-glutamate 5-phosphate. ATP + N-Acetyl-L-glutamate <=> ADP + N-Acetyl-L-glutamate 5-phosphate (R02649, EC 2.7.2.8). Catalysed by acetylglutamate kinase: argB (BCAL0496), BCAM0544.
Step 3: N-Acetyl-L-glutamate 5-phosphate <=> N-Acetyl-L-glutamate 5-semialdehyde. N-Acetyl-L-glutamate 5-semialdehyde + Orthophosphate + NADP+ <=> N-Acetyl-L-glutamate 5-phosphate + NADPH + H+ (R03443, EC 1.2.1.38). Catalysed by N-acetyl-gamma-glutamyl-phosphate reductase: argC (BCAL0201), argC (BCAM0018).
Step 4: N-Acetyl-L-glutamate 5-semialdehyde <=> N-Acetylornithine. N-Acetylornithine + 2-Oxoglutarate <=> N-Acetyl-L-glutamate 5-semialdehyde + L-Glutamate (R02283, EC 2.6.1.11). Catalysed by acetylornithine/N-succinyldiaminopimelate aminotransferase: BCAL2701.
Step 5: N-Acetylornithine <=> L-Ornithine. N-Acetylornithine + H2O <=> Acetate + L-Ornithine (R00669, EC 3.5.1.16). Catalysed by acetylornithine deacetylase: BCAL2018. Alternatively: N-Acetylornithine + L-Glutamate <=> L-Ornithine + N-Acetyl-L-glutamate (R02282, EC 2.3.1.35). Catalysed by glutamate N-acetyltransferase / amino-acid N-acetyltransferase: argJ.

## Pyrimidine degradation, uracil => beta-alanine, thymine => 3-aminoisobutanoate (module M00046, complete in this genome)
Step 1: Uracil <=> 5,6-Dihydrouracil. 5,6-Dihydrouracil + NAD+ <=> Uracil + NADH + H+ (R00977, EC 1.3.1.1). Catalysed by dihydropyrimidine dehydrogenase (NAD+) subunit PreT: BCAS0734; dihydropyrimidine dehydrogenase (NAD+) subunit PreA: BCAS0733.
Step 2: 5,6-Dihydrouracil <=> 3-Ureidopropionate. 5,6-Dihydrouracil + H2O <=> 3-Ureidopropionate (R02269, EC 3.5.2.2). Catalysed by dihydropyrimidinase: dhT (BCAS0731).
Step 3: 3-Ureidopropionate <=> beta-Alanine. 3-Ureidopropionate + H2O <=> beta-Alanine + CO2 + Ammonia (R00905, EC 3.5.1.6). Catalysed by beta-ureidopropionase / N-carbamoyl-L-amino-acid hydrolase: BCAL1224, BCAM0361, BCAM1221, BCAS0145, BCAS0735.
Step 4: New starting compound: Thymine <=> (R)-5,6-Dihydrothymine. (R)-5,6-Dihydrothymine + NAD+ <=> Thymine + NADH + H+ (R11026, EC 1.3.1.1). Catalysed by dihydropyrimidine dehydrogenase (NAD+) subunit PreT: BCAS0734; dihydropyrimidine dehydrogenase (NAD+) subunit PreA: BCAS0733.
Step 5: (R)-5,6-Dihydrothymine <=> (R)-3-Ureidoisobutyrate. (R)-5,6-Dihydrothymine + H2O <=> (R)-3-Ureidoisobutyrate (R03055, EC 3.5.2.2). Catalysed by dihydropyrimidinase: dhT.
Step 6: (R)-3-Ureidoisobutyrate <=> (R)-3-Amino-2-methylpropanoate. (R)-3-Ureidoisobutyrate + H2O <=> (R)-3-Amino-2-methylpropanoate + CO2 + Ammonia (R04666, EC 3.5.1.6). Catalysed by beta-ureidopropionase / N-carbamoyl-L-amino-acid hydrolase: BCAL1224, BCAM0361, BCAM1221, BCAS0145, BCAS0735.

## Glyoxylate cycle (module M00012, complete in this genome)
Step 1: Acetyl-CoA + Oxaloacetate <=> Citrate. Reaction R00351 (BCAL2746, gltA, prpC), as in step 1 of module M00009.
Step 2: Citrate <=> cis-Aconitate. Reaction R01325 (citB, acnB), as in step 2 of module M00009.
Step 3: cis-Aconitate <=> Isocitrate. Reaction R01900 (citB, acnB), as in step 2 of module M00009.
Step 4: Isocitrate <=> Glyoxylate. Isocitrate <=> Succinate + Glyoxylate (R00479, EC 4.1.3.1). Catalysed by isocitrate/methylisocitrate lyase: aceA, BCAM1588.
Step 5: Acetyl-CoA + Glyoxylate <=> (S)-Malate. (S)-Malate + CoA <=> Acetyl-CoA + H2O + Glyoxylate (R00472, EC 2.3.3.9). Catalysed by malate synthase: aceB (BCAL2122), glcB (BCAM2821).
Step 6: (S)-Malate <=> Oxaloacetate. Reaction R00342 (mdh), as in step 10 of module M00009.

## Threonine biosynthesis, aspartate => homoserine => threonine (module M00018, complete in this genome)
Step 1: L-Aspartate <=> 4-Phospho-L-aspartate. Reaction R00480 (ask), as in step 1 of module M00016.
Step 2: 4-Phospho-L-aspartate <=> L-Aspartate 4-semialdehyde. Reaction R02291 (asd), as in step 2 of module M00016.
Step 3: L-Aspartate 4-semialdehyde <=> L-Homoserine. L-Homoserine + NAD+ <=> L-Aspartate 4-semialdehyde + NADH + H+ (R01773, EC 1.1.1.3). Catalysed by homoserine dehydrogenase: hom (BCAL1926). Alternatively: L-Homoserine + NADP+ <=> L-Aspartate 4-semialdehyde + NADPH + H+ (R01775, EC 1.1.1.3). Catalysed by homoserine dehydrogenase: hom.
Step 4: L-Homoserine <=> O-Phospho-L-homoserine. ATP + L-Homoserine <=> ADP + O-Phospho-L-homoserine (R01771, EC 2.7.1.39). Catalysed by homoserine kinase type II: BCAM0899.
Step 5: O-Phospho-L-homoserine <=> L-Threonine. O-Phospho-L-homoserine + H2O <=> L-Threonine + Orthophosphate (R01466, EC 4.2.3.1). Catalysed by threonine synthase: thrC (BCAL1925).

## Purine degradation, xanthine => urea (module M00546, complete in this genome)
Step 1: Xanthine <=> Urate. Xanthine + NAD+ + H2O <=> Urate + NADH + H+ (R02103, EC 1.17.1.4). Catalysed by xanthine dehydrogenase YagR molybdenum-binding subunit: xdhA (BCAL0637); xanthine dehydrogenase YagS FAD-binding subunit: yagS (BCAL0636); xanthine dehydrogenase small subunit: xdhA (BCAL3173); xanthine dehydrogenase large subunit: xdhB (BCAL3172); xanthine dehydrogenase YagT iron-sulfur-binding subunit: yagT (BCAL0635).
Step 2: Urate <=> 5-Hydroxyisourate. Urate + NADH + H+ + Oxygen <=> 5-Hydroxyisourate + NAD+ + H2O (R09514, EC 1.14.13.113). Catalysed by FAD-dependent urate hydroxylase: BCAM0608.
Step 3: 5-Hydroxyisourate <=> 5-Hydroxy-2-oxo-4-ureido-2,5-dihydro-1H-imidazole-5-carboxylate. 5-Hydroxyisourate + H2O <=> 5-Hydroxy-2-oxo-4-ureido-2,5-dihydro-1H-imidazole-5-carboxylate (R06601, EC 3.5.2.17). Catalysed by 5-hydroxyisourate hydrolase: BCAL2030, BCAL3085, BCAL3086.
Step 4: 5-Hydroxy-2-oxo-4-ureido-2,5-dihydro-1H-imidazole-5-carboxylate <=> (S)-Allantoin. 5-Hydroxy-2-oxo-4-ureido-2,5-dihydro-1H-imidazole-5-carboxylate <=> (S)-Allantoin + CO2 (R06604, EC 4.1.1.97). Catalysed by 2-oxo-4-hydroxy-4-carboxy-5-ureidoimidazoline decarboxylase: BCAL2039, BCAL3089.
Step 5: (S)-Allantoin <=> Allantoate. (S)-Allantoin + H2O <=> Allantoate (R02425, EC 3.5.2.5). Catalysed by allantoinase: BCAL2040.
Step 6: Allantoate <=> Urea. Allantoate + H2O <=> (S)-Ureidoglycolate + Urea (R02422, EC 3.5.3.4). Catalysed by allantoicase: BCAL2038, BCAL3380.

## Nicotinate degradation, nicotinate => fumarate (module M00622, complete in this genome)
Step 1: Nicotinate <=> 6-Hydroxynicotinate. Nicotinate + H2O + 2 Ferricytochrome <=> 6-Hydroxynicotinate + 2 Ferrocytochrome + 2 H+ (R09473, EC 1.17.2.1). Catalysed by nicotinate dehydrogenase subunit A: BCAM1147; nicotinate dehydrogenase subunit B: BCAM1140, BCAM1148.
Step 2: 6-Hydroxynicotinate <=> 2,5-Dihydroxypyridine. 6-Hydroxynicotinate + NADH + Oxygen + H+ <=> 2,5-Dihydroxypyridine + NAD+ + CO2 + H2O (R08764, EC 1.14.13.114). Catalysed by 6-hydroxynicotinate 3-monooxygenase: BCAM1146.
Step 3: 2,5-Dihydroxypyridine <=> N-Formylmaleamic acid. 2,5-Dihydroxypyridine + Oxygen <=> N-Formylmaleamic acid (R09125, EC 1.13.11.9). Catalysed by 2,5-dihydroxypyridine 5,6-dioxygenase: BCAM1142.
Step 4: N-Formylmaleamic acid <=> Maleamate. N-Formylmaleamic acid + H2O <=> Maleamate + Formate (R09126, EC 3.5.1.106). Catalysed by N-formylmaleamate deformylase: BCAM1143.
Step 5: Maleamate <=> Maleic acid. Maleic acid + Ammonia <=> Maleamate + H2O (R03540, EC 3.5.1.107). Catalysed by maleamate amidohydrolase: BCAM1141.
Step 6: Maleic acid <=> Fumarate (R01087, EC 5.2.1.1). Catalysed by maleate isomerase: BCAL1155, BCAM1144, BCAM2273.

## Pyrimidine deoxyribonucleotide biosynthesis, UDP => dTTP (module M00938, complete in this genome)
Step 1: UDP <=> dUDP. Reaction R02018 (BCAL3429, BCAM0310, nrdB), as in step 7 of module M00053.
Step 2: dUDP <=> dUTP. Reaction R02331 (ndk), as in step 8 of module M00053.
Step 3: dUTP <=> dUMP. dUTP + H2O <=> dUMP + Diphosphate (R02100, EC 3.6.1.23). Catalysed by dUTP diphosphatase: dut (BCAL2727).
Step 4: dUMP <=> dTMP. dUMP + 5,10-Methylenetetrahydrofolate <=> Dihydrofolate + dTMP (R02101, EC 2.1.1.45). Catalysed by thymidylate synthase: BCAL2912.
Step 5: dTMP <=> dTDP. ATP + dTMP <=> ADP + dTDP (R02094, EC 2.7.4.9). Catalysed by dTMP kinase: BCAL1964.
Step 6: dTDP <=> dTTP. ATP + dTDP <=> ADP + dTTP (R02093, EC 2.7.4.6). Catalysed by nucleoside-diphosphate kinase: ndk.

## Adenine ribonucleotide degradation, AMP => Urate (module M00958, complete in this genome)
Step 1: AMP <=> IMP. Reaction R00181. No gene is listed for this step.
Step 2: IMP <=> Inosine. IMP + H2O <=> Inosine + Orthophosphate (R01126, EC 3.1.3.5). Catalysed by 5'/3'-nucleotidase: BCAL1895, BCAM0366.
Step 3: From the substrate of step 1: AMP <=> Adenosine. AMP + H2O <=> Adenosine + Orthophosphate (R00183, EC 3.1.3.5). Catalysed by 5'/3'-nucleotidase: BCAL1895, BCAM0366.
Step 4: Adenosine <=> Inosine. Adenosine + H2O <=> Inosine + Ammonia (R01560, EC 3.5.4.4). Catalysed by purine-nucleoside/S-methyl-5'-thioadenosine phosphorylase / adenosine deaminase: BCAL1864.
Step 5: Inosine <=> Hypoxanthine. Inosine + Orthophosphate <=> Hypoxanthine + alpha-D-Ribose 1-phosphate (R01863, EC 2.4.2.1). Catalysed by purine-nucleoside/S-methyl-5'-thioadenosine phosphorylase / adenosine deaminase: BCAL1864; purine/pyrimidine-nucleoside phosphorylase: BCAM1727.
Step 6: Hypoxanthine <=> Xanthine. Hypoxanthine + NAD+ + H2O <=> Xanthine + NADH + H+ (R01768, EC 1.17.1.4). Catalysed by xanthine dehydrogenase YagR molybdenum-binding subunit: xdhA; xanthine dehydrogenase YagS FAD-binding subunit: yagS; xanthine dehydrogenase small subunit: xdhA; xanthine dehydrogenase large subunit: xdhB; xanthine dehydrogenase YagT iron-sulfur-binding subunit: yagT.
Step 7: Xanthine <=> Urate. Reaction R02103 (xdhA, yagS, xdhB, yagT), as in step 1 of module M00546.

## Guanine ribonucleotide biosynthesis, IMP => GDP,GTP (module M00050, complete in this genome)
Step 1: IMP <=> Xanthosine 5'-phosphate. IMP + NAD+ + H2O <=> Xanthosine 5'-phosphate + NADH + H+ (R01130, EC 1.1.1.205). Catalysed by IMP dehydrogenase: guaB (BCAL2063).
Step 2: Xanthosine 5'-phosphate <=> GMP. ATP + Xanthosine 5'-phosphate + Ammonia <=> AMP + Diphosphate + GMP (R01230, EC 6.3.5.2). Catalysed by GMP synthase (glutamine-hydrolysing): BCAL0004, guaA (BCAL2061). Alternatively: ATP + Xanthosine 5'-phosphate + L-Glutamine + H2O <=> AMP + Diphosphate + GMP + L-Glutamate (R01231, EC 6.3.5.2). Catalysed by GMP synthase (glutamine-hydrolysing): BCAL0004, guaA.
Step 3: GMP <=> GDP. ATP + GMP <=> ADP + GDP (R00332, EC 2.7.4.8). Catalysed by guanylate kinase: gmk (BCAL3012).
Step 4: GDP <=> GTP. ATP + GDP <=> ADP + GTP (R00330, EC 2.7.4.6). Catalysed by nucleoside-diphosphate kinase: ndk.

## Pyrimidine ribonucleotide biosynthesis, UMP => UDP/UTP,CDP/CTP (module M00052, complete in this genome)
Step 1: UMP <=> UDP. ATP + UMP <=> ADP + UDP (R00158, EC 2.7.4.22). Catalysed by uridylate kinase: pyrH (BCAL2089).
Step 2: UDP <=> UTP. ATP + UDP <=> ADP + UTP (R00156, EC 2.7.4.6). Catalysed by nucleoside-diphosphate kinase: ndk.
Step 3: UTP <=> CTP. ATP + UTP + Ammonia <=> ADP + Orthophosphate + CTP (R00571, EC 6.3.4.2). Catalysed by CTP synthase: pyrG (BCAL2181). Alternatively: ATP + UTP + L-Glutamine + H2O <=> ADP + Orthophosphate + CTP + L-Glutamate (R00573, EC 6.3.4.2). Catalysed by CTP synthase: pyrG.
Step 4: CTP <=> CDP. ATP + CDP <=> ADP + CTP (R00570, EC 2.7.4.6). Catalysed by nucleoside-diphosphate kinase: ndk.

## ADP-LDmanHep biosynthesis, sedoheptulose-7P => ADP-LDmanHep (module M00064, complete in this genome)
Step 1: Sedoheptulose 7-phosphate <=> D-glycero-beta-D-manno-Heptose 7-phosphate (R05645, EC 5.3.1.28). Catalysed by D-sedoheptulose 7-phosphate isomerase: gmhA (BCAL0162).
Step 2: D-glycero-beta-D-manno-Heptose 7-phosphate <=> D-glycero-beta-D-manno-Heptose 1,7-bisphosphate. ATP + D-glycero-beta-D-manno-Heptose 7-phosphate <=> ADP + D-glycero-beta-D-manno-Heptose 1,7-bisphosphate (R05646, EC 2.7.1.167). Catalysed by D-glycero-beta-D-manno-heptose-7-phosphate kinase: hldA (BCAL2945).
Step 3: D-glycero-beta-D-manno-Heptose 1,7-bisphosphate <=> D-glycero-beta-D-manno-Heptose 1-phosphate. D-glycero-beta-D-manno-Heptose 1,7-bisphosphate + H2O <=> D-glycero-beta-D-manno-Heptose 1-phosphate + Orthophosphate (R05647, EC 3.1.3.82). Catalysed by D-glycero-D-manno-heptose 1,7-bisphosphate phosphatase: BCAL0902.
Step 4: D-glycero-beta-D-manno-Heptose 1-phosphate <=> ADP-D-glycero-beta-D-manno-heptose. ATP + D-glycero-beta-D-manno-Heptose 1-phosphate <=> Diphosphate + ADP-D-glycero-beta-D-manno-heptose (R05644, EC 2.7.7.70). Catalysed by D-glycero-beta-D-manno-heptose 1-phosphate adenylyltransferase: BCAL0691.
Step 5: ADP-D-glycero-beta-D-manno-heptose <=> ADP-L-glycero-beta-D-manno-heptose (R05176, EC 5.1.3.20). Catalysed by ADP-L-glycero-D-manno-heptose 6-epimerase: hldD (BCAL2944).

## Tyrosine degradation, tyrosine => homogentisate (module M00044, complete in this genome)
Step 1: L-Tyrosine <=> 3-(4-Hydroxyphenyl)pyruvate. L-Tyrosine + 2-Oxoglutarate <=> 3-(4-Hydroxyphenyl)pyruvate + L-Glutamate (R00734, EC 2.6.1.57, 2.6.1.9). Catalysed by histidinol-phosphate aminotransferase: hisC, BCAL0797; aromatic-amino-acid transaminase: tyrB (BCAL2303), tyrB (BCAM1478).
Step 2: 3-(4-Hydroxyphenyl)pyruvate <=> Homogentisate. 3-(4-Hydroxyphenyl)pyruvate + Oxygen <=> Homogentisate + CO2 (R02521, EC 1.13.11.27). Catalysed by 4-hydroxyphenylpyruvate dioxygenase: hppD (BCAL0207), BCAM1522.
Step 3: Homogentisate <=> 4-Maleylacetoacetate. Homogentisate + Oxygen <=> 4-Maleylacetoacetate (R02519, EC 1.13.11.5). Catalysed by homogentisate 1,2-dioxygenase: hmgA (BCAL3184).
Step 4: 4-Maleylacetoacetate <=> 4-Fumarylacetoacetate (R03181, EC 5.2.1.2). Catalysed by maleylacetoacetate isomerase: BCAL0792, mhbI (BCAM1273).
Step 5: 4-Fumarylacetoacetate <=> Acetoacetate + Fumarate. Acetoacetate + Fumarate <=> 4-Fumarylacetoacetate + H2O (R01364, EC 3.7.1.2). Catalysed by fumarylacetoacetase: BCAL3183; fumarylacetoacetate (FAA) hydrolase: BCAL0686.

## Histidine degradation, histidine => N-formiminoglutamate => glutamate (module M00045, complete in this genome)
Step 1: L-Histidine <=> Urocanate. L-Histidine <=> Urocanate + Ammonia (R01168, EC 4.3.1.3). Catalysed by histidine ammonia-lyase: hutH (BCAL2246), BCAS0114.
Step 2: Urocanate <=> 4-Imidazolone-5-propanoate. 4-Imidazolone-5-propanoate <=> Urocanate + H2O (R02914, EC 4.2.1.49). Catalysed by urocanate hydratase: hutU (BCAL2244).
Step 3: 4-Imidazolone-5-propanoate <=> N-Formimino-L-glutamate. 4-Imidazolone-5-propanoate + H2O <=> N-Formimino-L-glutamate (R02288, EC 3.5.2.7). Catalysed by imidazolonepropionase: BCAL2242.
Step 4: N-Formimino-L-glutamate <=> N-Formyl-L-glutamate. N-Formimino-L-glutamate + H2O <=> N-Formyl-L-glutamate + Ammonia (R02286, EC 3.5.3.13). Catalysed by formimidoylglutamate deiminase: BCAL2241.
Step 5: N-Formyl-L-glutamate <=> L-Glutamate. N-Formyl-L-glutamate + H2O <=> Formate + L-Glutamate (R00525, EC 3.5.1.68). Catalysed by N-formylglutamate deformylase: BCAL2240.

## Pantothenate biosynthesis, valine/L-aspartate => pantothenate (module M00119, complete in this genome)
Step 1: L-Valine <=> 3-Methyl-2-oxobutanoic acid. Reaction R01214 (ilvE), as in step 5 of module M00019.
Step 2: 3-Methyl-2-oxobutanoic acid <=> 2-Dehydropantoate. 5,10-Methylenetetrahydrofolate + 3-Methyl-2-oxobutanoic acid + H2O <=> Tetrahydrofolate + 2-Dehydropantoate (R01226, EC 2.1.2.11). Catalysed by 3-methyl-2-oxobutanoate hydroxymethyltransferase: panB (BCAL3267), BCAM0480.
Step 3: 2-Dehydropantoate <=> (R)-Pantoate. (R)-Pantoate + NADP+ <=> 2-Dehydropantoate + NADPH + H+ (R02472, EC 1.1.1.169). Catalysed by 2-dehydropantoate 2-reductase: BCAL2000, BCAL2751, BCAL2794, BCAM2020, BCAS0253, BCAS0362.
Step 4: New starting compound: L-Aspartate <=> beta-Alanine. L-Aspartate <=> beta-Alanine + CO2 (R00489, EC 4.1.1.11). Catalysed by aspartate 1-decarboxylase: panD (BCAL2652).
Step 5: (R)-Pantoate + beta-Alanine <=> Pantothenate. ATP + (R)-Pantoate + beta-Alanine <=> AMP + Diphosphate + Pantothenate (R02473, EC 6.3.2.1). Catalysed by pantoate--beta-alanine ligase: panC (BCAL2651).

## Coenzyme A biosynthesis, pantothenate => CoA (module M00120, complete in this genome)
Step 1: Pantothenate <=> D-4'-Phosphopantothenate. ATP + Pantothenate <=> ADP + D-4'-Phosphopantothenate (R03018, EC 2.7.1.33). Catalysed by type III pantothenate kinase: BCAL0693.
Step 2: D-4'-Phosphopantothenate <=> (R)-4'-Phosphopantothenoyl-L-cysteine. CTP + D-4'-Phosphopantothenate + L-Cysteine <=> CMP + Diphosphate + (R)-4'-Phosphopantothenoyl-L-cysteine (R04231, EC 6.3.2.5). Catalysed by phosphopantothenoylcysteine decarboxylase / phosphopantothenate---cysteine ligase: dfp (BCAL2726).
Step 3: (R)-4'-Phosphopantothenoyl-L-cysteine <=> Pantetheine 4'-phosphate. (R)-4'-Phosphopantothenoyl-L-cysteine <=> Pantetheine 4'-phosphate + CO2 (R03269, EC 4.1.1.36). Catalysed by phosphopantothenoylcysteine decarboxylase / phosphopantothenate---cysteine ligase: dfp.
Step 4: Pantetheine 4'-phosphate <=> Dephospho-CoA. ATP + Pantetheine 4'-phosphate <=> Diphosphate + Dephospho-CoA (R03035, EC 2.7.7.3). Catalysed by pantetheine-phosphate adenylyltransferase: coaD (BCAL0795).
Step 5: Dephospho-CoA <=> CoA. ATP + Dephospho-CoA <=> ADP + CoA (R00130, EC 2.7.1.24). Catalysed by dephospho-CoA kinase: coaE (BCAL3448).

## Biotin biosynthesis, pimeloyl-ACP/CoA => biotin (module M00123, complete in this genome)
Step 1: Pimeloyl-[acyl-carrier protein] <=> 8-Amino-7-oxononanoate. Pimeloyl-[acyl-carrier protein] + L-Alanine <=> 8-Amino-7-oxononanoate + Acyl-carrier protein + CO2 (R10124, EC 2.3.1.47). Catalysed by 8-amino-7-oxononanoate synthase: bioF (BCAL0666).
Step 2: New starting compound: Pimeloyl-CoA <=> 8-Amino-7-oxononanoate. Pimeloyl-CoA + L-Alanine <=> 8-Amino-7-oxononanoate + CoA + CO2 (R03210, EC 2.3.1.47). Catalysed by 8-amino-7-oxononanoate synthase: bioF.
